Sulfur relay system - Halobacterium salinarum NRC-34001
KEGG pathway hanr04122
Organism: Halobacterium salinarum NRC-34001 (Prokaryotes > Archaea > Methanobacteriota > Halobacterium)
The steps and any description are KEGG's general ones. This genome's genes are matched to them by orthology.
Class: Genetic Information Processing > Folding, sorting and degradation

Ubiquitin and ubiquitin-like proteins (Ubls) are signalling messengers that control many cellular functions, such as cell proliferation, apoptosis, and DNA repair. It is suggested that Ub-protein modification evolved from prokaryotic sulfurtransfer systems. Molybdenum cofactor (Moco) and thiamin are sulfur-containing cofactors whose biosynthesis includes a key sulfur transfer step that uses unique sulfur carrier proteins, MoaD and ThiS. Ubiquitin, MoaD, and ThiS are all structurally related proteins whose C-termini are activated through adenylation by homologous E1-like enzymes. s2T biosynthesis may share similar chemistry with Moco and thiamin synthesis. In Saccharomyces cerevisiae, Urm1 and Uba4 function as part of a ubl protein conjugation system, though they have sequence homology to bacterial sulfur-transfer enzymes and the ability to function in sulfur transfer.

Interactions and regulation (reference wiring, genes placed by orthology)
  Key: -> activation, -| inhibition, => induced expression, =| repressed expression, --- binding, -+- dissociation, ..> indirect effect, -/- lost interaction, ... state change.
  LJ422_07435 [moaD] -> LJ422_00395 [MOCS2B]

Genes
  LJ422_09680: sulfurtransferase [K01011; EC 2.8.1.1, 2.8.1.2]
  LJ422_09685: sulfurtransferase [K01011; EC 2.8.1.1, 2.8.1.2]
  LJ422_00395: molybdopterin synthase [K03635; EC 2.8.1.12]
  moaA (LJ422_00405): GTP 3',8-cyclase MoaA [K03639; EC 4.1.99.22]
  LJ422_07435: MoaD/ThiS family protein [K03636]
  moaC (LJ422_05220): cyclic pyranopterin monophosphate synthase MoaC [K03637; EC 4.6.1.17]
  LJ422_07335: molybdenum cofactor biosynthesis protein MoaB [K03638; EC 2.7.7.75]
  LJ422_05305: tRNA 4-thiouridine(8) synthase ThiI [K03151; EC 2.8.1.4]
  LJ422_09195: MoaD/ThiS family protein [K03154]
